One subsystem of AGORA 1.03 Exiguobacterium aurantiacum DSM 6208, a genome-scale metabolic model of Exiguobacterium aurantiacum DSM 6208: 29 reactions and 23 genes.

1. 1-Pyrroline-4-hydroxy-2-carboxylate aminohydrolase (decyclizing)
   1-Pyrroline-4-hydroxy-2-carboxylate + H2O + H+ <-> 2,5-Dioxopentanoate + Ammonium  (cytosol)
   Genes: g.241173.CDS.1292

2. acetylornithine transaminase, EC 2.6.1.11
   N(2)-acetyl-L-ornithine + 2-Oxoglutarate <-> 2-acetamido-5-oxopentanoate + L-glutamate(1-)  (cytosol)
   Genes: g.241173.CDS.894

3. ornithine transacetylase, EC 2.3.1.35
   N(2)-acetyl-L-ornithine + L-glutamate(1-) <-> N-acetyl-L-glutamate(2-) + Ornithine  (cytosol)
   Genes: g.241173.CDS.773

4. acetylglutamate kinase, EC 2.7.2.8
   N-acetyl-L-glutamate(2-) + ATP -> N-acetyl-L-gamma-glutamyl phosphate(3-) + ADP  (cytosol)
   Genes: g.241173.CDS.491 or g.241173.CDS.491

5. putative succinylornthine synthesis (hypothetical reaction)
   Ornithine + Succinate -> H2O + N2-Succinyl-L-ornithine  (cytosol)

6. N-succinyl-L-ornithine transcarbamylase
   Carbamoyl phosphate + N2-Succinyl-L-ornithine -> phosphate + N-succinyl-L-citrulline  (cytosol)

7. N-succinyl-L-citrulline desuccinylase (spontaneous)
   H2O + N-succinyl-L-citrulline -> L-citrulline + H+ + Succinate  (cytosol)

8. N-(omega)-Hydroxyarginine,NADPH:oxygen oxidoreductase (nitric-oxide-forming)
   NADPH + 2 N-(omega)-Hydroxyarginine + 2 O2 <-> 2 L-citrulline + 2 H2O + H+ + NADP+ + 2 Nitric oxide  (cytosol)
   Genes: g.241173.CDS.933

9. ornithine transaminase, EC 2.6.1.13
   2-Oxoglutarate + Ornithine -> L-Glutamate 5-semialdehyde + L-glutamate(1-)  (cytosol)
   Genes: g.241173.CDS.2145

10. Adenosylmethionine decarboxylase
   S-Adenosyl-L-methionine + H+ <-> S-Adenosylmethioninamine + CO2  (cytosol)
   Genes: g.241173.CDS.1153

11. Arginine deiminase
   L-argininium(1+) + H2O -> L-citrulline + Ammonium  (cytosol)
   Genes: g.241173.CDS.220 or g.241173.CDS.220

12. arginine decarboxylase, EC 4.1.1.19
   L-argininium(1+) + H+ -> agmatinium(2+) + CO2  (cytosol)
   Genes: g.241173.CDS.2767 or g.241173.CDS.702

13. agmatinase, EC 3.5.3.11
   agmatinium(2+) + H2O -> Putrescine + Urea  (cytosol)
   Genes: g.241173.CDS.857

14. urease, EC 3.5.1.5
   H2O + 2 H+ + Urea -> CO2 + 2 Ammonium  (cytosol)
   Genes: g.241173.CDS.1141

15. Carbamate kinase
   ATP + CO2 + Ammonium -> ADP + Carbamoyl phosphate + 2 H+  (cytosol)
   Genes: g.241173.CDS.246

16. N-acetylornithine carbamoyltransferase
   N(2)-acetyl-L-ornithine + Carbamoyl phosphate -> N-Acetyl-L-citrulline + phosphate  (cytosol)
   Genes: g.241173.CDS.1709

17. L-Erythro-4-Hydroxyglutamate:2-Oxoglutarate Aminotransferase, EC 2.6.1.23
   2-Oxoglutarate + erythro-4-hydroxy-L-glutamate(1-) -> 4-hydroxy-2-oxoglutarate(2-) + L-glutamate(1-)  (cytosol)
   Genes: g.241173.CDS.1695 or g.241173.CDS.1916

18. gamma-glutamyl-gamma aminobutyric acid dehydrogenase, EC 1.2.1.-
   gamma-glutamyl-gamma-butyraldehyde + H2O + NADP+ <-> gamma-glutamyl-gamma aminobutyric acid + 2 H+ + NADPH  (cytosol)
   Genes: g.241173.CDS.2507

19. Gamma-glutamyl-gamma aminobutyric acid dehydrogenase, NAD
   gamma-glutamyl-gamma-butyraldehyde + H2O + NAD+ <-> gamma-glutamyl-gamma aminobutyric acid + 2 H+ + NADH  (cytosol)
   Genes: g.241173.CDS.2507

20. methylthioadenosine nucleosidase, EC 3.2.2.16, 3.2.2.9
   5-Methylthioadenosine + H2O -> 5-Methylthio-D-ribose + Adenine  (cytosol)
   Genes: g.241173.CDS.2637 and g.241173.CDS.2637

21. 5-methylthioribose kinase, EC 2.7.1.100
   5-Methylthio-D-ribose + ATP -> 5-Methylthio-5-deoxy-D-ribose 1-phosphate + ADP + H+  (cytosol)
   Genes: g.241173.CDS.202

22. 5-Methylthioribose-1-Phosphate Isomerase, EC 5.3.1.23
   5-Methylthio-5-deoxy-D-ribose 1-phosphate <-> 5-Methylthio-5-deoxy-D-ribulose 1-phosphate  (cytosol)
   Genes: g.241173.CDS.285

23. 5-Methylthio-5-Deoxy-D-Ribulose 1-Phosphate Dehydratase, EC 4.2.1.109
   5-Methylthio-5-deoxy-D-ribulose 1-phosphate -> 2,3-diketo-5-methylthio-1-phosphopentane + H2O  (cytosol)
   Genes: g.241173.CDS.271

24. Nitric Oxide Synthase (Intermediate Forming), EC 1.14.13.39
   L-argininium(1+) + H+ + NADPH + O2 -> H2O + NADP+ + N-(omega)-Hydroxyarginine  (cytosol)
   Genes: g.241173.CDS.933

25. L-ProlineNADP+ 5-oxidoreductase
   NADP+ + L-proline <-> 1-Pyrroline-5-carboxylate + 2 H+ + NADPH  (cytosol)
   Genes: g.241173.CDS.2233

26. L-ProlineNAD+ 5-Oxidoreductase, EC 1.5.1.2, 1.5.99.8
   NAD+ + L-proline -> 1-Pyrroline-5-carboxylate + 2 H+ + NADH  (cytosol)
   Genes: g.241173.CDS.2233

27. Proline Dehydrogenase, EC 1.5.-.-, 1.5.99.8
   FAD + L-proline -> 1-Pyrroline-5-carboxylate + FADH2 + H+  (cytosol)
   Genes: g.241173.CDS.1230

28. Proline dehydrogenase (trans-4-Hydroxy-L-proline)
   trans-4-hydroxy-L-proline + FAD <-> L-1-Pyrroline-3-hydroxy-5-carboxylate + FADH2 + H+  (cytosol)
   Genes: g.241173.CDS.1230

29. Succinylarginine dihydrolase, EC 3.5.3.23
   2 H2O + 2 H+ + N2-Succinyl-L-arginine -> CO2 + 2 Ammonium + N2-Succinyl-L-ornithine  (cytosol)
   Genes: g.241173.CDS.220

Subsystem: Arginine and proline metabolism